747.973 (emmamglass/PATHGENN): One carbon pool by folate
Organism: Pasteurella multocida
15 reactions and 12 genes.
The model file names no subsystems; reactions are grouped by the subsystem or pathway that their identifiers have in BiGG, VMH, KEGG or MetaCyc, so a group may be only a fragment of its pathway.
Identifiers like msd:MYSTI_06963 are KEGG genes, often of other species, which seem to stand in for this genome's matching genes.

1. 5-Formyltetrahydrofolate Cyclo-Ligase (rxn32228_c), EC 6.3.3.2
   5-Formyltetrahydrofolate + ATP => ADP + Phosphate + 5-10-Methenyltetrahydrofolate  (cytosol)
   Genes: pdag:4362423_02032

2. N2-Formyl-N1-(5-phospho-D-ribosyl)glycinamide formyltransferase (rxn35343_c), EC 2.1.2.2
   N-Formyl-GAR + 2 H+ + Tetrahydrofolate <=> 5-10-Methenyltetrahydrofolate + GAR + H2O  (cytosol)
   Genes: pdag:4362423_00042 or pdag:4362423_01346

3. Methenyltetrahydrofolate Cyclohydrolase (rxn35246_c), EC 3.5.4.9
   H+ + 10-Formyltetrahydrofolate <=> H2O + 5-10-Methenyltetrahydrofolate  (cytosol)
   Genes: pdag:4362423_00092

4. Methylenetetrahydrofolate Dehydrogenase (Nadp+) (rxn32777_c), EC 1.5.1.5
   NADPH + 5-10-Methenyltetrahydrofolate <=> NADP + 5-10-Methylenetetrahydrofolate  (cytosol)
   Genes: pdag:4362423_00092

5. 5-Methyltetrahydrofolate:Nad+ Oxidoreductase (rxn35346_c), EC 1.5.1.20
   5-10-Methylenetetrahydrofolate + NADH + H+ <=> 5-Methyltetrahydrofolate + NAD  (cytosol)
   Genes: pdag:4362423_00965

6. 5,10-methylenetetrahydrofolate reductase (FADH)-(NADP) (rxn31870_c), EC 1.5.1.20
   NADPH + H+ + 5-10-Methylenetetrahydrofolate <=> NADP + 5-Methyltetrahydrofolate  (cytosol)
   Genes: pdag:4362423_00965

7. RXN-6321 (rxn24149_c), EC 2.1.2.10
   H+ + 5-Formyltetrahydrofolate => H2O + 5-10-Methenyltetrahydrofolate  (cytosol)
   Genes: msd:MYSTI_06963

8. 10-Formyltetrahydrofolate:L-methionyl-tRNA N-formyltransferase (rxn30128_c), EC 2.1.2.9
   L-Methionyl-tRNA + 10-Formyltetrahydrofolate <=> N-Formylmethionyl-tRNA + H+ + Tetrahydrofolate  (cytosol)
   Genes: haxi:HAALTHF_00280n or eat:EAT1b_2867 or pdag:4362423_01852

9. Formate--Tetrahydrofolate Ligase (rxn31923_c), EC 6.3.4.3
   ATP + Formate + Tetrahydrofolate <=> ADP + Phosphate + 10-Formyltetrahydrofolate  (cytosol)
   Genes: asac:ATHSA_0965

10. 5,6,7,8-Tetrahydrofolate:Nadp+ Oxidoreductase (rxn12649_c), EC 1.5.1.3
   Folate + 2 NADPH + 2 H+ <=> 2 NADP + Tetrahydrofolate  (cytosol)
   Genes: pdag:4362423_00051 or this:HZT40_08735

11. 5,6,7,8-tetrahydrofolate:NADP+ oxidoreductase (rxn30104_c), EC 1.5.1.3
   NADP + Tetrahydrofolate <=> NADPH + H+ + Dihydrofolate  (cytosol)
   Genes: pdag:4362423_00051 or this:HZT40_08735

12. Dihydrofolate:NAD+ oxidoreductase (rxn01601_c), EC 1.5.1.3
   NAD + Dihydrofolate <=> NADH + H+ + Folate  (cytosol)
   Genes: pdag:4362423_00051 or this:HZT40_08735

13. 5,6,7,8-Tetrahydrofolate:NAD+ oxidoreductase (rxn14120_c), EC 1.5.1.3
   2 NAD + Tetrahydrofolate <=> 2 NADH + 2 H+ + Folate  (cytosol)
   Genes: pdag:4362423_00051 or this:HZT40_08735

14. Dihydrofolate:NADP+ oxidoreductase (rxn01602_c), EC 1.5.1.3
   NADP + Dihydrofolate <=> NADPH + H+ + Folate  (cytosol)
   Genes: pdag:4362423_00051 or this:HZT40_08735

15. 5,6,7,8-Tetrahydrofolate:NAD+ oxidoreductase (rxn32434_c), EC 1.5.1.3
   NADH + H+ + Dihydrofolate <=> NAD + Tetrahydrofolate  (cytosol)
   Genes: pdag:4362423_00051 or this:HZT40_08735

Genes: haxi:HAALTHF_00280n, eat:EAT1b_2867, pdag:4362423_01852, pdag:4362423_00042, pdag:4362423_01346, asac:ATHSA_0965, pdag:4362423_00965, pdag:4362423_00092, pdag:4362423_02032, pdag:4362423_00051, this:HZT40_08735, msd:MYSTI_06963